lipid IVA biosynthesis (2,3-diamino-2,3-dideoxy-D-glucopyranose-containing) in Nostoc punctiforme
Subsystem of Nostoc-punctiforme (paromita98/RECONSTRUCTION-OF-GENOME-SCALE-METABOLIC-MODEL), a genome-scale metabolic model of Nostoc punctiforme. It holds 5 reactions and 2 genes.

1. UDP-3-O-[(3R)-3-hydroxymyristoyl]-N-acetylglucosamine amidohydrolase (rxn03146_c0), EC 3.5.1.108
   H2O + UDP-3-O-(beta-hydroxymyristoyl)-N-acetylglucosamine ⇌ Acetate + UDP-3-O-(beta-hydroxymyristoyl)-D-glucosamine  (cytosol)
   Genes: NC_010628_1_3627587_3628414
   KEGG R04587; MetaNetX MNXR105110

2. (3R)-3-hydroxymyristoyl-[acyl-carrier protein]:UDP-3-O-[(3R)-3-hydroxymyristoyl]-alpha-D-glucosamine N-acetyltransferase (rxn06723_c0), EC 2.3.1.191
   UDP-3-O-(beta-hydroxymyristoyl)-D-glucosamine + HMA → H+ + UDP-2,3-bis(3-hydroxytetradecanoyl)glucosamine + ACP  (cytosol)
   KEGG R04550; MetaNetX MNXR105007

3. UDP-2,3-bis[(3R)-3-hydroxymyristoyl]-alpha-D-glucosamine 2,3-bis[(3R)-3-hydroxymyristoyl]-beta-D-glucosaminyl 1-phosphate phosphohydrolase (rxn03130_c0), EC 3.6.1.54
   H2O + UDP-2,3-bis(3-hydroxytetradecanoyl)glucosamine → 2 H+ + UMP + Lipid X  (cytosol)
   KEGG R04549; MetaNetX MNXR105170

4. UDP-2,3-bis(3-hydroxytetradecanoyl)glucosamine:2,3-bis-(3-hydroxytetradecanoyl)-alpha-D-glucosaminyl-1-phosphate 2,3-bis(3-hydroxytetradecanoyl)-glucosaminyltransferase (rxn03159_c0), EC 2.4.1.182
   UDP-2,3-bis(3-hydroxytetradecanoyl)glucosamine + Lipid X ⇌ UDP + Lipid A disaccharide  (cytosol)
   Genes: NC_010628_1_3630330_3631472
   KEGG R04606; MetaNetX MNXR101119

5. ATP:2,3,2',3'-tetrakis(3-hydroxytetradecanoyl)-D-glucosaminyl-beta-D-1,6-glucosaminyl-alpha-phosphate 4-O'-phosphotransferase (rxn03181_c0), EC 2.7.1.130
   ATP + Lipid A disaccharide → H+ + ADP + Lipid IV(A)  (cytosol)
   KEGG R04657; MetaNetX MNXR104762

Genes: NC_010628_1_3627587_3628414, NC_010628_1_3630330_3631472